One subsystem of 1950545.0 (lanl/friendlyNets), a genome-scale metabolic model of Bacteroidales bacterium UBA4181: 7 reactions and 15 genes.
The model file names no subsystems; reactions are grouped by the subsystem or pathway that their identifiers have in BiGG, VMH, KEGG or MetaCyc, so a group may be only a fragment of its pathway.

reaction | equation | compartment | EC | gene rule | PMID
(S)-methylmalonyl-CoA carboxy-lyase (propanoyl-CoA-forming) | H+ + D-methylmalonyl-CoA → CO2 + Propionyl-CoA | cytosol | 4.1.1.41, 4.1.1.94, 7.2.4.3 | MDA3823479.1 | -
propanoyl-CoA:formate C-propanoyltransferase | 2-Oxobutyrate + CoA ⇌ Formate + Propionyl-CoA | cytosol | 2.3.1.-, 2.3.1.54 | MDA3822853.1 or MDA3822154.1 | -
propanoyl-CoA:phosphate propanoyltransferase | Phosphate + Propionyl-CoA ⇌ Propionyl phosphate + CoA | cytosol | 2.3.1.-, 2.3.1.222, 2.3.1.8 | MDA3822096.1 or MDA3821059.1 | -
aldose reductase (methylglyoxal) | 2-Oxopropanal + NADPH + H+ ⇌ Acetol + NADP | cytosol | 1.1.1.- | MDA3823007.1 | -
Propane-1,3-diol:NAD+ 1-oxidoreductase | Propanal + NADH + H+ ⇌ Optal + NAD | cytosol | 1.1.1.1, 1.1.1.202 | MDA3821900.1 or MDA3821302.1 or MDA3823332.1 or MDA3824282.1 | -
Acetoacetyl-CoA:acetate CoA-transferase | Acetate + Acetoacetyl-CoA ⇌ Acetyl-CoA + Acetoacetate | cytosol | 2.8.3.-, 2.8.3.8 | MDA3821767.1 or MDA3821766.1 | -
2-oxobutanoate:ferredoxin 2-oxidoreductase (CoA-propanoylating) | CoA + 2-Oxobutyrate + 2 Oxidizedferredoxin → CO2 + H+ + Propionyl-CoA + 2 Reducedferredoxin | cytosol | 1.2.7.1, 1.2.7.2 | MDA3822326.1 or MDA3822328.1 or MDA3822325.1 | -

Subsystem: Propanoate metabolism